One subsystem of Path2Models BMID000000142753, a genome-scale metabolic model of Bdellovibrio exovorus JSS: 10 reactions and 8 genes.
The model assigns no subsystems; reactions are grouped by the KEGG pathway of their KEGG reaction, so a group may be only a fragment of its pathway. Arrows are two-way because the pipeline did not curate directions.

1. R07762, EC 2.3.1.179, 2.3.1.199, 2.3.1.41
   CO(2) + 3-Oxostearoyl-[acp] + holo-[acyl-carrier protein] <=> carboxyacetyl-[acyl-carrier protein] + palmitoyl-[acyl-carrier protein]  (intracellular)
   Genes: A11Q_1324
   KEGG R07762

2. R07763, EC 1.1.1.100
   H(+) + 3-Oxostearoyl-[acp] + NADPH <=> 3-Hydroxyoctadecanoyl-[acp] + NADP(+)  (intracellular)
   Genes: A11Q_1322
   KEGG R07763

3. R07759, EC 1.1.1.-, 1.1.1.211, 1.1.1.330
   H(+) + 3-oxooctadecanoyl-CoA(4-) + NADPH <=> 3-hydroxyoctadecanoyl-CoA(4-) + NADP(+)  (intracellular)
   Genes: A11Q_1322
   KEGG R07759

4. R07951, EC 4.2.1.-
   H2O + (2E,6Z,9Z,12Z,15Z,18Z)-Tetracosahexa-2,6,9,12,15,18-enoyl-CoA <=> (6Z,9Z,12Z,15Z,18Z)-3-Hydroxytetracosapenta-6,9,12,15,18-enoyl-CoA  (intracellular)
   Genes: A11Q_1084
   KEGG R07951

5. Stearoyl-CoA hydrolase, EC 3.1.2.2, 3.1.2.20
   H2O + stearoyl-CoA(4-) <=> H(+) + CoA + stearate  (intracellular)
   Genes: A11Q_2180
   KEGG R08174

6. Palmitoyl-CoA hydrolase, EC 3.1.2.2, 3.1.2.22
   H2O + palmitoyl-CoA <=> H(+) + palmitate + CoA  (intracellular)
   Genes: A11Q_2180 or A11Q_1071 or A11Q_1999
   KEGG R01274

7. Acyl-[acyl-carrier-protein],hydrogen-donor:oxygen oxidoreductase, EC 1.14.19.2
   Oleoyl-[acyl-carrier protein] + 2 H2O + an oxidized electron acceptor <=> Octadecanoyl-[acyl-carrier protein] + AH2 + dioxygen  (intracellular)
   Genes: A11Q_2266 or A11Q_2549
   KEGG R03370

8. steroyl-CoA,hydrogen-donor:oxygen oxidoreductase, EC 1.14.19.1
   2 H(+) + 2 ferrocytochrome b5 + stearoyl-CoA(4-) + dioxygen <=> 2 ferricytochrome b5 + 2 H2O + oleoyl-CoA(4-)  (intracellular)
   Genes: A11Q_2266 or A11Q_2549
   KEGG R02222

9. Oleoyl-CoA hydrolase, EC 3.1.2.-, 3.1.2.2, 3.1.2.20
   H2O + oleoyl-CoA(4-) <=> H(+) + CoA + oleate  (intracellular)
   Genes: A11Q_2180
   KEGG R08176

10. R07935, EC 4.2.1.-, 4.2.1.74
   H2O + (2E,6Z,9Z,12Z,15Z,18Z,21Z)-Tetracosahepta-2,6,9,12,15,18,21-enoyl- CoA <=> (6Z,9Z,12Z,15Z,18Z,21Z)-3-Hydroxytetracosahexa-6,9,12,15,18,21- enoyl-CoA  (intracellular)
   Genes: A11Q_1084
   KEGG R07935

Genes: A11Q_1324, A11Q_1322, A11Q_1084, A11Q_2180, A11Q_1071, A11Q_1999, A11Q_2266, A11Q_2549

Subsystem: Biosynthesis of unsaturated fatty acids